One subsystem of AGORA2 Enterococcus faecalis WH257, a genome-scale metabolic model of Enterococcus faecalis WH257, version 2.01: 11 reactions and 13 genes.

1. adenylsuccinate lyase, EC 4.3.2.2
   N6-(1,2-Dicarboxyethyl)-AMP <=> AMP + Fumarate  (cytosol)
   Genes: UCU_RS12930
   Rhea 16856; KEGG R01083; MetaNetX MNXR95493

2. adenylosuccinate lyase, EC 4.3.2.2
   (S)-2-[5-Amino-1-(5-phospho-D-ribosyl)imidazole-4-carboxamido]succinate <=> 5-Amino-1-(5-Phospho-D-ribosyl)imidazole-4-carboxamide + Fumarate  (cytosol)
   Genes: UCU_RS12930
   MetaNetX MNXR95494

3. Phosphoribosylaminoimidazolecarboxamide Formyltransferase, EC 2.1.2.3
   10-Formyltetrahydrofolate + 5-Amino-1-(5-Phospho-D-ribosyl)imidazole-4-carboxamide <=> 5-Formamido-1-(5-phospho-D-ribosyl)imidazole-4-carboxamide + 5,6,7,8-Tetrahydrofolate  (cytosol)
   Genes: 1158628.3.1610_12.peg
   Rhea 22195; KEGG R04560; MetaNetX MNXR95639

4. IMP Cyclohydrolase, EC 2.1.2.3, 3.5.4.10
   H2O + IMP <=> 5-Formamido-1-(5-phospho-D-ribosyl)imidazole-4-carboxamide  (cytosol)
   Genes: 1158628.3.1610_12.peg
   Rhea 18448; KEGG R01127; MetaNetX MNXR100783

5. Glutamine Phosphoribosyldiphosphate Amidotransferase, EC 2.4.2.14
   L-glutamine + H2O + 5-Phospho-alpha-D-ribose 1-diphosphate => L-glutamate + Diphosphate + 5-Phospho-beta-D-ribosylamine  (cytosol)
   Genes: 1158628.3.1613.peg
   Rhea 14908; KEGG R01072; MetaNetX MNXR100287

6. phosphoribosylglycinamide synthetase, EC 6.3.4.13
   ATP + Glycine + 5-Phospho-beta-D-ribosylamine => ADP + N1-(5-Phospho-D-ribosyl)glycinamide + H+ + phosphate  (cytosol)
   Genes: 1158628.3.1609.peg
   MetaNetX MNXR69784

7. phosphoribosylglycinamide formyltransferase, irreversible, EC 2.1.2.2
   10-Formyltetrahydrofolate + N1-(5-Phospho-D-ribosyl)glycinamide => N2-Formyl-N1-(5-phospho-D-ribosyl)glycinamide + H+ + 5,6,7,8-Tetrahydrofolate  (cytosol)
   Genes: 1158628.3.1611_3.peg
   MetaNetX MNXR2551

8. Phosphoribosylformylglycinamidine Synthase, EC 6.3.5.3
   ATP + N2-Formyl-N1-(5-phospho-D-ribosyl)glycinamide + L-glutamine + H2O => ADP + 2-(Formamido)-N1-(5-phospho-D-ribosyl)acetamidine + L-glutamate + H+ + phosphate  (cytosol)
   Genes: 1158628.3.1614_5.peg or 1158628.3.1615_6.peg or 1158628.3.1616_7.peg
   MetaNetX MNXR103165

9. phosphoribosylaminoimidazole synthase, EC 6.3.3.1
   ATP + 2-(Formamido)-N1-(5-phospho-D-ribosyl)acetamidine => ADP + 5-amino-1-(5-phospho-D-ribosyl)imidazole + 2 H+ + phosphate  (cytosol)
   Genes: 1158628.3.1612_8.peg
   MetaNetX MNXR103157

10. Phosphoribosylaminoimidazole carboxylase, EC 4.1.1.21
   5-amino-1-(5-phospho-D-ribosyl)imidazole + ATP + Bicarbonate => 5-amino-1-(5-phospho-D-ribosyl)imidazole-4-carboxylate + ADP + H+ + phosphate  (cytosol)
   Genes: 1158628.3.1618_9.peg or 1158628.3.1619_22.peg or 1158628.3.1997_15.peg
   MetaNetX MNXR79878

11. phosphoribosylaminoimidazolesuccinocarboxamide synthase, EC 6.3.2.6
   5-amino-1-(5-phospho-D-ribosyl)imidazole-4-carboxylate + L-aspartate + ATP => (S)-2-[5-Amino-1-(5-phospho-D-ribosyl)imidazole-4-carboxamido]succinate + ADP + H+ + phosphate  (cytosol)
   Genes: 1158628.3.1617_10.peg
   MetaNetX MNXR103158

Subsystem: Purine synthesis